One subsystem of 329854.497 (emmamglass/ProbioticsAndWomensHealth), a genome-scale metabolic model of Bacteroides intestinalis: 21 reactions and 7 genes.
The model file names no subsystems; reactions are grouped by the subsystem or pathway that their identifiers have in BiGG, VMH, KEGG or MetaCyc, so a group may be only a fragment of its pathway.
The model names genes by KEGG entries, such as mwa:E4K62_17995. These are probably homologs, not this organism's own genes.

- Chloral hydrate + NADH + H+ <-> Trichloroethanol + H2O + NAD in the cytosol. Trichloroethanol:NAD+ oxidoreductase (EC 1.1.1.1), encoded by mwa:E4K62_17995 or rho:RHOM_16595 or bfr:BF1290.
- 1,2-Dihydronaphthalene-1,2-diol + NADP -> 1,2-Naphthalenediol + NADPH + H+ in the cytosol. 1,2-Dihydronaphthalene-1,2-diol dehydrogenase (EC 1.3.1.20), encoded by pkb:B4V02_20495.
- 2,3-Epoxyaflatoxin B1 + GSH <-> Aflatoxin B1exo-8,9-epoxide-GSH in the cytosol. glutathione-S-transferase (EC 2.5.1.18), encoded by abs:AZOBR_p1130155 or mrm:A7982_02346 or ges:VT84_03795.
- 2,2-Dichlorooxirane + GSH <-> 2-(S-Glutathionyl)acetyl chloride + Cl- + H+ in the cytosol. 1,1-Dichloroethylene-Epoxide:Glutathione S-(Chloroepoxyethyl)Transferase [2-(S-Glutathionyl)Acetyl-Chloride-Forming] (EC 2.5.1.18), encoded by abs:AZOBR_p1130155 or mrm:A7982_02346 or ges:VT84_03795.
- TCE + GSH <-> DCVG + H+ + Cl- in the cytosol. Trichloroethene:Glutathione S-(1,2-Dichlorovinyl)Transferase (EC 2.5.1.18), encoded by abs:AZOBR_p1130155 or mrm:A7982_02346 or ges:VT84_03795.
- GSH + 2-(S-Glutathionyl)acetyl chloride <-> 2-(S-Glutathionyl)acetyl glutathione + H+ + Cl- in the cytosol. 2-(S-Glutathionyl)Acetyl-Chloride:Glutathione 2-(S-Glutathionyl)Acetyltransferase (EC 2.5.1.18), encoded by abs:AZOBR_p1130155 or mrm:A7982_02346 or ges:VT84_03795.
- Chloroacetyl chloride + GSH <-> S-(2-Chloroacetyl)glutathione + H+ + Cl- in the cytosol. Chloroacetyl-Chloride:Glutathione S-Chloroacetyltransferase (EC 2.5.1.18), encoded by abs:AZOBR_p1130155 or mrm:A7982_02346 or ges:VT84_03795.
- 1-Nitronaphthalene-5,6-oxide + GSH <-> 1-Nitro-5-hydroxy-6-glutathionyl-5,6-dihydronaphthalene in the cytosol. 1-Nitro-5-Hydroxy-6-Glutathionyl-5,6-Dihydronaphthalene Glutathione-Lyase (Epoxide-Forming) (EC 2.5.1.18), encoded by abs:AZOBR_p1130155 or mrm:A7982_02346 or ges:VT84_03795.
- 1-Nitronaphthalene-7,8-oxide + GSH <-> 1-Nitro-7-hydroxy-8-glutathionyl-7,8-dihydronaphthalene in the cytosol. 1-Nitro-7-Hydroxy-8-Glutathionyl-7,8-Dihydronaphthalene Glutathione-Lyase (Epoxide-Forming) (EC 2.5.1.18), encoded by abs:AZOBR_p1130155 or mrm:A7982_02346 or ges:VT84_03795.
- Bromobenzene-2,3-oxide + GSH <-> 2,3-Dihydro-2-S-glutathionyl-3-hydroxy bromobenzene in the cytosol. 2,3-Dihydro-2-S-Glutathionyl-3-Hydroxy Bromobenzene Glutathione-Lyase (Epoxide-Forming) (EC 2.5.1.18), encoded by abs:AZOBR_p1130155 or mrm:A7982_02346 or ges:VT84_03795.
- Benzo[a]pyrene-cis-7,8-dihydrodiol + GSH <-> 7,8-Dihydro-7-hydroxy-8-S-glutathionyl-benzo[a]pyrene + H2O in the cytosol. 7,8-dihydro-7-hydroxy-8-S-glutathionyl-benzo[a]pyrene hydrolase (EC 2.5.1.18), encoded by abs:AZOBR_p1130155 or mrm:A7982_02346 or ges:VT84_03795.
- (1S,2R)-Naphthalene epoxide + GSH <-> (1S)-Hydroxy-(2S)-glutathionyl-1,2-dihydronaphthalene in the cytosol. (1S)-Hydroxy-(2S)-Glutathionyl-1,2-Dihydronaphthalene Glutathione-Lyase (Epoxide-Forming) (EC 2.5.1.18), encoded by abs:AZOBR_p1130155 or mrm:A7982_02346 or ges:VT84_03795.
- 2,2-Dichloroacetaldehyde + GSH <-> S-(2,2-Dichloro-1-hydroxy)ethyl glutathione in the cytosol. S-(2,2-Dichloro-1-Hydroxy)Ethyl-Glutathione 2,2-Dichloroacetaldehyde-Lyase (Glutathione-Forming) (EC 2.5.1.18), encoded by abs:AZOBR_p1130155 or mrm:A7982_02346 or ges:VT84_03795.
- Benzo[a]pyrene-4,5-oxide + GSH <-> 4,5-Dihydro-4-hydroxy-5-S-glutathionyl-benzo[a]pyrene in the cytosol. 4,5-Dihydro-4-Hydroxy-5-S-Glutathionyl-Benzo[A]Pyrene Glutathione-Lyase (Epoxide-Forming) (EC 2.5.1.18), encoded by abs:AZOBR_p1130155 or mrm:A7982_02346 or ges:VT84_03795.
- 2-Bromoacetaldehyde + GSH <-> HBr + S-(Formylmethyl)glutathione + H+ in the cytosol. 2-Bromoacetaldehyde:Glutathione S-(Formylmethyl)Transferase (EC 2.5.1.18), encoded by abs:AZOBR_p1130155 or mrm:A7982_02346 or ges:VT84_03795.
- 1,2-Dibromoethane + GSH <-> Glutathione episulfonium ion + H+ + 2 HBr in the cytosol. 1,2-Dibromoethane:Glutathione Ethylenetransferase (EC 2.5.1.18), encoded by abs:AZOBR_p1130155 or mrm:A7982_02346 or ges:VT84_03795.
- GSH + (1S,2R)-Naphthalene epoxide <-> (1R)-Glutathionyl-(2R)-hydroxy-1,2-dihydronaphthalene in the cytosol. (1R)-Glutathionyl-(2R)-Hydroxy-1,2-Dihydronaphthalene Glutathione-Lyase (Epoxide-Forming) (EC 2.5.1.18), encoded by abs:AZOBR_p1130155 or mrm:A7982_02346 or ges:VT84_03795.
- Bromobenzene-3,4-oxide + GSH <-> 3,4-Dihydro-3-hydroxy-4-S-glutathionyl bromobenzene in the cytosol. 3,4-Dihydro-3-Hydroxy-4-S-Glutathionyl Bromobenzene Glutathione-Lyase (Epoxide-Forming) (EC 2.5.1.18), encoded by abs:AZOBR_p1130155 or mrm:A7982_02346 or ges:VT84_03795.
- GSH + 1-Nitronaphthalene-5,6-oxide <-> 1-Nitro-5-glutathionyl-6-hydroxy-5,6-dihydronaphthalene in the cytosol. 1-Nitro-5-Glutathionyl-6-Hydroxy-5,6-Dihydronaphthalene Glutathione-Lyase (Epoxide-Forming) (EC 2.5.1.18), encoded by abs:AZOBR_p1130155 or mrm:A7982_02346 or ges:VT84_03795.
- (1R,2S)-Naphthalene epoxide + GSH <-> (1R)-Hydroxy-(2R)-glutathionyl-1,2-dihydronaphthalene in the cytosol. (1R)-Hydroxy-(2R)-Glutathionyl-1,2-Dihydronaphthalene Glutathione-Lyase (Epoxide-Forming) (EC 2.5.1.18), encoded by abs:AZOBR_p1130155 or mrm:A7982_02346 or ges:VT84_03795.
- GSH + 1-Nitronaphthalene-7,8-oxide <-> 1-Nitro-7-glutathionyl-8-hydroxy-7,8-dihydronaphthalene in the cytosol. 1-Nitro-7-Glutathionyl-8-Hydroxy-7,8-Dihydronaphthalene Glutathione-Lyase (Epoxide-Forming) (EC 2.5.1.18), encoded by abs:AZOBR_p1130155 or mrm:A7982_02346 or ges:VT84_03795.

Genes: mwa:E4K62_17995, rho:RHOM_16595, bfr:BF1290, pkb:B4V02_20495, abs:AZOBR_p1130155, mrm:A7982_02346, ges:VT84_03795

Subsystem: Metabolism of xenobiotics by cytochrome P450